One subsystem of GCF_027691005.1 (pascalaldo/bigg_models_data), a genome-scale metabolic model of an organism or community that the file does not name: 8 reactions and 3 genes.
The model file names no subsystems; reactions are grouped by the subsystem or pathway that their identifiers have in BiGG, VMH, KEGG or MetaCyc, so a group may be only a fragment of its pathway.

1. L Alaninylglutamate  LalaLglu  transport via ABC system  periplasm
   L-alanine-L-glutamate [periplasm] + ATP [cytosol] + H2O [cytosol] => L-alanine-L-glutamate [cytosol] + ADP [cytosol] + H+ [cytosol] + Phosphate [cytosol]
   Genes: CLOINNGCF_027691005_14005 or (CLOINNGCF_027691005_14005 and CLOINNGCF_027691005_14010)

2. Beta alanyl L alanine transport via ABC system  periplasm
   ATP [cytosol] + Beta alanylL alanine [periplasm] + H2O [cytosol] => ADP [cytosol] + Beta alanylL alanine [cytosol] + H+ [cytosol] + Phosphate [cytosol]
   Genes: CLOINNGCF_027691005_14005 or (CLOINNGCF_027691005_14005 and CLOINNGCF_027691005_14010)

3. Beta alanyl beta alanine transport via ABC system  periplasm
   ATP [cytosol] + Beta alanyl beta alanine [periplasm] + H2O [cytosol] => ADP [cytosol] + Beta alanyl beta alanine [cytosol] + H+ [cytosol] + Phosphate [cytosol]
   Genes: CLOINNGCF_027691005_14005 or (CLOINNGCF_027691005_14005 and CLOINNGCF_027691005_14010)

4. Beta alanyl L glycine transport via ABC system  periplasm
   ATP [cytosol] + Beta alanylL glycine [periplasm] + H2O [cytosol] => ADP [cytosol] + Beta alanylL glycine [cytosol] + H+ [cytosol] + Phosphate [cytosol]
   Genes: CLOINNGCF_027691005_14005 or (CLOINNGCF_027691005_14005 and CLOINNGCF_027691005_14010)

5. Beta alanyl L leucine transport via ABC system  periplasm
   ATP [cytosol] + Beta alanylL leucine [periplasm] + H2O [cytosol] => ADP [cytosol] + Beta alanylL leucine [cytosol] + H+ [cytosol] + Phosphate [cytosol]
   Genes: CLOINNGCF_027691005_14005 or (CLOINNGCF_027691005_14005 and CLOINNGCF_027691005_14010)

6. Beta alanyl L alanine transport via ABC system  periplasm
   ATP [cytosol] + Beta Alaninamide [periplasm] + H2O [cytosol] => ADP [cytosol] + Beta Alaninamide [cytosol] + H+ [cytosol] + Phosphate [cytosol]
   Genes: CLOINNGCF_027691005_14005 or (CLOINNGCF_027691005_14005 and CLOINNGCF_027691005_14010)

7. Carnosine transport via ABC system  periplasm
   ATP [cytosol] + L-Carnosine [periplasm] + H2O [cytosol] => ADP [cytosol] + L-Carnosine [cytosol] + H+ [cytosol] + Phosphate [cytosol]
   Genes: CLOINNGCF_027691005_14005 or (CLOINNGCF_027691005_14005 and CLOINNGCF_027691005_14010)

8. Urea transport via ABC system (periplasm)
   ATP [cytosol] + H2O [cytosol] + Urea [periplasm] => ADP [cytosol] + H+ [cytosol] + Phosphate [cytosol] + Urea [cytosol]
   Genes: CLOINNGCF_027691005_08130

Genes: CLOINNGCF_027691005_14005, CLOINNGCF_027691005_14010, CLOINNGCF_027691005_08130

Subsystem: Transport, ABC system